One subsystem of Recon205_20150128 (opencobra/cobratoolbox), a genome-scale metabolic model of Homo sapiens: 5 reactions and 5 genes.

1. Carboxylesterase (cocaine) (er), EC 3.1.1.1
   H2O + cocaine(1+) → H+ + benzoate + ecgoninium methyl ester(1+)  (endoplasmic reticulum)
   Genes: CES2
   Evidence: PMID 9169443

2. ecgonine methyl esterase (ER), EC 3.1.1.-
   H2O + ecgoninium methyl ester(1+) → H+ + ecgonine + methanol  (endoplasmic reticulum)
   Genes: AADAC
   Evidence: PMID 8063807
   Note: SAB  EC 3.1.1.-

3. Ecgonine isomerase (ER), EC 5.1.-.-
   ecgonine ⇌ pseudoecgonine  (endoplasmic reticulum)
   Evidence: PMID 8572717
   Note: SAB  reaction name uncertain

4. Pseudoecgonine CoA transferase (ER)
   ATP + H+ + CoA + pseudoecgonine → AMP + Diphosphate + Pseudoecgonyl-CoA  (endoplasmic reticulum)
   Evidence: PMID 8572717
   Note: SAB EC 6.2.1.- name uncertain

5. N-Methylputrescine:oxygen oxidoreductase (deaminating), EC 1.4.3.6
   O2 + N-methylputrescinium(2+) → Hydrogen peroxide + Ammonium + 1-methylpyrrolinium  (cytosol)
   Genes: (AOC1) or (AOC2) or (AOC3) or (AOC2)
   Evidence: PMID 2051998, 3111885

Genes: CES2, AADAC, AOC1, AOC2, AOC3

Subsystem: Alkaloid synthesis